Path2Models BMID000000140507: Synthesis and degradation of ketone bodies
Organism: Listeria monocytogenes serotype 4b (strain F2365)
2 reactions and 2 genes.
The model assigns no subsystems; reactions are grouped by the KEGG pathway of their KEGG reaction, so a group may be only a fragment of its pathway. Arrows are two-way because the pipeline did not curate directions.

1. acetyl-CoA:acetoacetyl-CoA C-acetyltransferase (thioester-hydrolysing, carboxymethyl-forming) (MNXR2982_i), EC 2.3.3.10, 4.1.3.5
   H(+) + CoA + (3S)-3-hydroxy-3-methylglutaryl-CoA(5-) <=> acetoacetyl-CoA(4-) + H2O + acetyl-CoA(4-)  (intracellular)
   Genes: LMOf2365_1434

2. Acetyl-CoA:acetyl-CoA C-acetyltransferase (MNXR341_i), EC 2.3.1.16, 2.3.1.9
   CoA + acetoacetyl-CoA(4-) <=> 2 acetyl-CoA(4-)  (intracellular)
   Genes: LMOf2365_1433